Pathway: Fatty acid degradation - Synechococcus sp. JA-3-3Ab
KEGG pathway cya00071
Organism: Synechococcus sp. JA-3-3Ab (Prokaryotes > Bacteria > Cyanobacteriota > Synechococcus)
Projected from a reference pathway through KEGG orthologs, so not all of it need apply to this organism.
Class: Metabolism > Lipid metabolism

## Reactions
* Hexadecanoic acid <=> Palmitoyl-CoA. ATP + Hexadecanoic acid + CoA <=> AMP + Palmitoyl-CoA + Diphosphate (R01280, EC 6.2.1.3). Catalysed by long-chain-fatty-acid---CoA ligase: CYA_0133.
* Primary alcohol <=> Aldehyde. Primary alcohol + NAD+ <=> Aldehyde + NADH + H+ (R00623, EC 1.1.1.1). Catalysed by acetaldehyde dehydrogenase / alcohol dehydrogenase: adhE (CYA_0473).

## Modules complete in this genome
* beta-Oxidation, acyl-CoA synthesis (M00086)
